A KEGG organism pathway
Organism: Bifidobacterium bifidum PRL2010 (Prokaryotes > Bacteria > Actinomycetota > Bifidobacterium)
The steps and any description are KEGG's general ones. This genome's genes are matched to them by orthology.

## Reactions
  L-Leucine <=> 4-Methyl-2-oxopentanoate. L-Leucine + 2-Oxoglutarate <=> 4-Methyl-2-oxopentanoate + L-Glutamate (R01090, EC 2.6.1.42). Catalysed by branched-chain amino acid aminotransferase: ilvE (BBPR_0832).
  Enzyme N6-(dihydrolipoyl)lysine => Enzyme N6-(lipoyl)lysine. Enzyme N6-(dihydrolipoyl)lysine + NAD+ <=> Enzyme N6-(lipoyl)lysine + NADH + H+ (R07618, EC 1.8.1.4). Catalysed by dihydrolipoyl dehydrogenase: pdhD (BBPR_0690).
  Propanoyl-CoA => (S)-Methylmalonyl-CoA. ATP + Propanoyl-CoA + HCO3- <=> ADP + Orthophosphate + (S)-Methylmalonyl-CoA (R01859, EC 6.4.1.3). Catalysed by propionyl-CoA carboxylase beta subunit: accD (BBPR_1639); acetyl-CoA/propionyl-CoA/long-chain acyl-CoA carboxylase, biotin carboxylase, biotin carboxyl carrier protein: accC (BBPR_1640).
  (S)-Methylmalonate semialdehyde => Methylmalonate. (S)-Methylmalonate semialdehyde + NAD+ + H2O <=> Methylmalonate + NADH + H+ (R03869, EC 1.2.1.3). Catalysed by aldehyde dehydrogenase (NAD+): aldH (BBPR_1364).
  L-Valine <=> 3-Methyl-2-oxobutanoic acid. L-Valine + 2-Oxoglutarate <=> 3-Methyl-2-oxobutanoic acid + L-Glutamate (R01214, EC 2.6.1.42). Catalysed by branched-chain amino acid aminotransferase: ilvE.
  L-Isoleucine <=> (S)-3-Methyl-2-oxopentanoic acid. L-Isoleucine + 2-Oxoglutarate <=> (S)-3-Methyl-2-oxopentanoic acid + L-Glutamate (R02199, EC 2.6.1.42). Catalysed by branched-chain amino acid aminotransferase: ilvE.

Name of this pathway: Valine, leucine and isoleucine degradation - Bifidobacterium bifidum PRL2010
KEGG pathway bbp00280
Class: Metabolism > Amino acid metabolism
